Cofactor and Prosthetic Group Biosynthesis in Nitrobacter winogradskyi Nb-255
Subsystem of KBase model GCF_000012725.1, a genome-scale metabolic model of Nitrobacter winogradskyi Nb-255. It holds 4 reactions and 4 genes.
The model file names no subsystems; reactions are grouped by the subsystem or pathway that their identifiers have in BiGG, VMH, KEGG or MetaCyc, so a group may be only a fragment of its pathway.

- S-Adenosyl-L-methionine + S + Dethiobiotin -> L-Methionine + H+ + BIOT + 5'-Deoxyadenosine in the cytosol. Biotin synthase (EC 2.8.1.6), encoded by NWI_RS01270.
- NADH + H+ + 2-C-methyl-D-erythritol2-4-cyclodiphosphate -> H2O + NAD + 1-Hydroxy-2-methyl-2-butenyl 4-diphosphate in the cytosol. 2C-methyl-D-erythritol 2,4 cyclodiphosphate dehydratase, encoded by NWI_RS02570.
- ATP + L-Tyrosine + L-Cysteine + 1-deoxy-D-xylulose5-phosphate -> H2O + CO2 + PPi + AMP + L-Alanine + 2 H+ + 4-Methyl-5--2-phosphoethyl-thiazole + 4-Hydroxy-benzylalcohol in the cytosol. thiazole phosphate synthesis, encoded by NWI_RS08690 and NWI_RS12840.
- S-Adenosyl-L-methionine + 2-Demethylmenaquinone 8 -> S-Adenosyl-homocysteine + H+ + Menaquinone 8 in the cytosol. S-adenosylmethione:2-demethylmenaquinone methyltransferase, no gene assigned.

Genes: NWI_RS01270, NWI_RS02570, NWI_RS08690, NWI_RS12840